aerobic respiration III (alternative oxidase pathway) in Serinicoccus marinus
Subsystem of Serinicoccus-marinus (paromita98/RECONSTRUCTION-OF-GENOME-SCALE-METABOLIC-MODEL), a genome-scale metabolic model of Serinicoccus marinus. It holds 9 reactions and 5 genes.

1. quinone reductase (rxn05747_c0), EC 1.6.5.2
   H+ + NADH + Menaquinone 7 -> NAD + mql7  (cytosol)
   Genes: NZ_CP043808_1_2278482_2277121

2. NADH:ubiquinone oxidoreductase (rxn06108_c0), EC 1.6.5.9
   H+ + NADH + Q -> NAD + QH2  (cytosol)
   Genes: NZ_CP043808_1_2603597_2602425 and (NZ_CP043808_1_2613007_2611793 or NZ_CP043808_1_3171083_3169851)

3. fumarate reductase (rxn08527_c0), EC 1.3.5.1
   Fumarate + Menaquinol 8 -> Succinate + Menaquinone 8  (cytosol)
   Genes: NZ_CP043808_1_520399_521127

4. fumarate reductase complex (i.e. FRD, involved in anaerobic respiration, repressed in aerobic respiration) (rxn09272_c0), EC 1.3.5.1
   Succinate + Ubiquinone-8 -> Fumarate + Ubiquinol-8  (cytosol)

5. fumarate reductase (rxn08528_c0), EC 1.3.5.1
   Fumarate + 2-Demethylmenaquinol 8 -> Succinate + 2-Demethylmenaquinone 8  (cytosol)
   Genes: NZ_CP043808_1_520399_521127

6. Succinic dehydrogenase (rxn09417_c0), EC 1.3.5.1
   Succinate + Ubiquinone-6 -> Fumarate + Ubiquinol-6  (cytosol)

7. succinate dehydrogenase (menaquinol 7:0 proton) (rxn13706_c0), EC 1.3.5.1
   Fumarate [cytosol] + mql7 [extracellular space] <-> Succinate [cytosol] + Menaquinone 7 [extracellular space]
   Genes: NZ_CP043808_1_520399_521127

8. succinate dehydrogenase (methylmenaquinol 7: 0proton) (rxn13707_c0), EC 1.3.5.1
   Fumarate [cytosol] + methymenaquinol 7 [extracellular space] -> Succinate [cytosol] + methylmenaquinone 7 [extracellular space]
   Genes: NZ_CP043808_1_520399_521127

9. quinone reductase (rxn08976_c0), EC 1.6.5.2
   H+ + NADH + 2-Demethylmenaquinone 8 -> NAD + 2-Demethylmenaquinol 8  (cytosol)
   Genes: NZ_CP043808_1_2278482_2277121